Gut microbiome atlas model msp_0195: Galactose metabolism
Organism: Desulfovibrio piger (metagenomic species pangenome msp_0195)
17 reactions.
The model file names no subsystems; reactions are grouped by the subsystem or pathway that their identifiers have in BiGG, VMH, KEGG or MetaCyc, so a group may be only a fragment of its pathway.

reaction | equation | compartment | EC | gene rule | PMID
rxn00214: UDPglucose 4-epimerase | UDP-glucose ⇌ UDP-galactose | cytosol | 5.1.3.2 | - | -
rxn00358: UDP-D-galactopyranose furanomutase | UDP-galactose ⇌ UDP-D-galacto-1,4-furanose | cytosol | 5.4.99.9 | - | -
rxn00819: Galactosylglycerol galactohydrolase | H2O + Galactosylglycerol → Glycerol + Galactose | cytosol | 3.2.1.22 | - | -
rxn00890: 1-alpha-D-Galactosyl-myo-inositol galactohydrolase | H2O + Galactinol → Galactose + L-Inositol | cytosol | 3.2.1.22 | - | -
rxn00977: Epimelibiose galactohydrolase | H2O + Epimelibiose → Galactose + D-Mannose | cytosol | 3.2.1.22 | - | -
rxn02093: Melibiitol galactohydrolase | H2O + Melibiitol → Galactose + Sorbitol | cytosol | 3.2.1.22 | - | -
rxn02173: D-Galactonate hydro-lyase | D-Galactonate → H2O + 2-Dehydro-3-deoxy-D-galactonate | cytosol | 4.2.1.6 | - | -
rxn02314: ATP:D-tagatose-6-phosphate 1-phosphotransferase | ATP + D-Tagatose 6-phosphate → ADP + D-Tagatose 1,6-biphosphate | cytosol | 2.7.1.11, 2.7.1.144, 2.7.1.145, 2.7.1.56 | - | -
rxn02317: ITP:D-Tagatose 6-phosphate 1-phosphotransferase | ITP + D-Tagatose 6-phosphate ⇌ IDP + D-Tagatose 1,6-biphosphate | cytosol | 2.7.1.11 | - | -
rxn02315: CTP:D-Tagatose 6-phosphate 1-phosphotransferase | CTP + D-Tagatose 6-phosphate → CDP + D-Tagatose 1,6-biphosphate | cytosol | 2.7.1.11 | - | -
rxn02316: UTP:D-Tagatose 6-phosphate 1-phosphotransferase | UTP + D-Tagatose 6-phosphate → UDP + D-Tagatose 1,6-biphosphate | cytosol | 2.7.1.11 | - | -
rxn02596: a-galactosidase (stachyose) | H2O + Stachyose → Galactose + Melitose | cytosol | 3.2.1.22 | - | -
rxn00818: Raffinose galactohydrolase | H2O + Melitose → Sucrose + Galactose | cytosol | 3.2.1.22 | - | -
rxn00575: alpha-D-Glucoside glucohydrolase | H2O + Sucrose → D-Glucose + D-Fructose | cytosol | 3.2.1.20, 3.2.1.26, 3.2.1.48 | - | -
rxn03838 | H2O + Manninotriose → Galactose + Melibiose | cytosol | 3.2.1.22 | - | -
rxn00817: alpha-D-Glucoside glucohydrolase | H2O + Melibiose → D-Glucose + Galactose | cytosol | 3.2.1.20, 3.2.1.22 | - | -
rxn11878: Protein-N(pai)-phosphohistidine:N-Acetyl-D-galactosamine | H+ + N-Acetyl-D-chondrosamine + Protein N-pros-phosphohistidine → N-Acetyl-D-galactosamine 6-phosphate + Protein histidine | cytosol | 2.7.1.69 | - | -